Metabolic pathways - Mycobacterium antarcticum (part 4 of 6)
KEGG pathway myq01100
Organism: Mycobacterium antarcticum (Prokaryotes > Bacteria > Actinomycetota > Mycolicibacterium)
Genes are placed on KEGG's reference pathway by orthology. The organism may not use every step.
Only part of this genome's gene assignments is listed here.

## Pantothenate biosynthesis, 2-oxoisovalerate/spermine => pantothenate (module M00913, partly present)
1) 3-Methyl-2-oxobutanoic acid <=> 2-Dehydropantoate. 5,10-Methylenetetrahydrofolate + 3-Methyl-2-oxobutanoic acid + H2O <=> Tetrahydrofolate + 2-Dehydropantoate (R01226, EC 2.1.2.11). Catalysed by 3-methyl-2-oxobutanoate hydroxymethyltransferase: panB (TUM20985_21710).
2) 2-Dehydropantoate <=> (R)-Pantoate. Reaction R02472.
3) New starting compound: Spermine <=> 3-Aminopropanal. Reaction R09076.
4) 3-Aminopropanal <=> beta-Alanine. 3-Aminopropanal + NAD+ + H2O <=> beta-Alanine + NADH + H+ (R00904, EC 1.2.1.3). Catalysed by aldehyde dehydrogenase (NAD+): TUM20985_01080, TUM20985_07710, TUM20985_16790, TUM20985_26510, TUM20985_36550.
5) (R)-Pantoate + beta-Alanine <=> Pantothenate. ATP + (R)-Pantoate + beta-Alanine <=> AMP + Diphosphate + Pantothenate (R02473, EC 6.3.2.1). Catalysed by pantoate--beta-alanine ligase: panC (TUM20985_05880).

## Thiamine salvage pathway, HMP/HET => TMP (module M00899, partly present)
1) 5-(2-Hydroxyethyl)-4-methylthiazole <=> 4-Methyl-5-(2-phosphooxyethyl)thiazole. Reaction R04448.
2) New starting compound: 4-Amino-5-hydroxymethyl-2-methylpyrimidine <=> 4-Amino-2-methyl-5-(phosphooxymethyl)pyrimidine. ATP + 4-Amino-5-hydroxymethyl-2-methylpyrimidine <=> ADP + 4-Amino-2-methyl-5-(phosphooxymethyl)pyrimidine (R03471, EC 2.7.1.49). Catalysed by hydroxymethylpyrimidine/phosphomethylpyrimidine kinase: thiD.
3) 4-Amino-2-methyl-5-(phosphooxymethyl)pyrimidine <=> 4-Amino-5-hydroxymethyl-2-methylpyrimidine diphosphate. Reaction R04509 (thiD), as in step 7 of module M00895.
4) 4-Amino-5-hydroxymethyl-2-methylpyrimidine diphosphate + 4-Methyl-5-(2-phosphooxyethyl)thiazole <=> Thiamin monophosphate. 4-Amino-5-hydroxymethyl-2-methylpyrimidine diphosphate + 4-Methyl-5-(2-phosphooxyethyl)thiazole <=> Diphosphate + Thiamin monophosphate (R03223, EC 2.5.1.3). Catalysed by thiamine-phosphate pyrophosphorylase: thiE.

## GABA (gamma-Aminobutyrate) shunt (module M00027, partly present)
1) L-Glutamate <=> 4-Aminobutanoate. L-Glutamate <=> 4-Aminobutanoate + CO2 (R00261, EC 4.1.1.15). Catalysed by glutamate decarboxylase: TUM20985_46090.
2) 4-Aminobutanoate <=> Succinate semialdehyde. 4-Aminobutanoate + 2-Oxoglutarate <=> Succinate semialdehyde + L-Glutamate (R01648, EC 2.6.1.19). Catalysed by 4-aminobutyrate aminotransferase / (S)-3-amino-2-methylpropionate transaminase / 5-aminovalerate transaminase: gabT (TUM20985_33070).
3) Succinate semialdehyde <=> Succinate. Reaction R00713 or R00714.

## Methionine degradation (module M00035, partly present)
1) L-Methionine <=> S-Adenosyl-L-methionine. Orthophosphate + Diphosphate + S-Adenosyl-L-methionine <=> ATP + L-Methionine + H2O (R00177, EC 2.5.1.6). Catalysed by S-adenosylmethionine synthetase: metK (TUM20985_32100).
2) S-Adenosyl-L-methionine <=> S-Adenosyl-L-homocysteine. Reaction R04858.
3) S-Adenosyl-L-homocysteine <=> L-Homocysteine. S-Adenosyl-L-homocysteine + H2O <=> Adenosine + L-Homocysteine (R00192, EC 3.13.2.1). Catalysed by adenosylhomocysteinase: ahcY (TUM20985_43830).
4) L-Serine + L-Homocysteine <=> L-Cystathionine. Reaction R01290.

## GABA biosynthesis, eukaryotes, putrescine => GABA (module M00135, partly present)
1) Putrescine <=> N-Acetylputrescine. Reaction R01156.
2) N-Acetylputrescine <=> N4-Acetylaminobutanal. N-Acetylputrescine + H2O + Oxygen <=> N4-Acetylaminobutanal + Ammonia + Hydrogen peroxide (R04025, EC 1.4.3.4). Catalysed by monoamine oxidase: TUM20985_04060.
3) N4-Acetylaminobutanal <=> 4-Acetamidobutanoate. N4-Acetylaminobutanal + NAD+ + H2O <=> 4-Acetamidobutanoate + NADH + H+ (R05050, EC 1.2.1.3). Catalysed by aldehyde dehydrogenase (NAD+): TUM20985_01080, TUM20985_07710, TUM20985_16790, TUM20985_26510, TUM20985_36550.
4) 4-Acetamidobutanoate <=> 4-Aminobutanoate. Reaction R01987.

## Glycogen degradation, glycogen => glucose-6P (module M00855, partly present)
1) Starch <=> D-Glucose 1-phosphate. Starch + Orthophosphate <=> Amylose + D-Glucose 1-phosphate (R02111, EC 2.4.1.1). Catalysed by glycogen phosphorylase: TUM20985_20640; 4-alpha-glucanotransferase: malQ_1 (TUM20985_27110), malQ_2 (TUM20985_56430).
2) D-Glucose 1-phosphate <=> D-Glucose 6-phosphate (R08639, EC 5.4.2.2). Catalysed by phosphoglucomutase: pgm (TUM20985_40770).

## Zeaxanthin biosynthesis, lycopene => beta-carotene => zeaxanthin (module M01045, partly present)
1) Lycopene <=> gamma-Carotene (R05341, EC 5.5.1.19). Catalysed by lycopene beta-cyclase: lcyB (TUM20985_57170).
2) gamma-Carotene <=> beta-Carotene (R03824, EC 5.5.1.19). Catalysed by lycopene beta-cyclase: lcyB.
3) beta-Carotene => beta-Cryptoxanthin. Reaction R07558.
4) beta-Cryptoxanthin => Zeaxanthin. Reaction R07559.

## Further reactions
- Acetoacetyl-[acp] <=> (3R)-3-Hydroxybutanoyl-[acyl-carrier protein]. (3R)-3-Hydroxybutanoyl-[acyl-carrier protein] + NADP+ <=> Acetoacetyl-[acp] + NADPH + H+ (R04533, EC 1.1.1.100). Catalysed by 3-oxoacyl-[acyl-carrier protein] reductase: TUM20985_31660, fabG4 (TUM20985_53740).
- 3-Oxohexanoyl-[acp] <=> (3R)-3-Hydroxyhexanoyl-[acyl-carrier protein]. (3R)-3-Hydroxyhexanoyl-[acyl-carrier protein] + NADP+ <=> 3-Oxohexanoyl-[acp] + NADPH + H+ (R04953, EC 1.1.1.100). Catalysed by 3-oxoacyl-[acyl-carrier protein] reductase: TUM20985_31660, fabG4.
- 3-Oxooctanoyl-[acp] <=> (3R)-3-Hydroxyoctanoyl-[acyl-carrier protein]. (3R)-3-Hydroxyoctanoyl-[acyl-carrier protein] + NADP+ <=> 3-Oxooctanoyl-[acp] + NADPH + H+ (R04536, EC 1.1.1.100). Catalysed by 3-oxoacyl-[acyl-carrier protein] reductase: TUM20985_31660, fabG4.
- 3-Oxodecanoyl-[acp] <=> (3R)-3-Hydroxydecanoyl-[acyl-carrier protein]. (3R)-3-Hydroxydecanoyl-[acyl-carrier protein] + NADP+ <=> 3-Oxodecanoyl-[acp] + NADPH (R04534, EC 1.1.1.100). Catalysed by 3-oxoacyl-[acyl-carrier protein] reductase: TUM20985_31660, fabG4.
- 3-Oxododecanoyl-[acp] <=> (3R)-3-Hydroxydodecanoyl-[acyl-carrier protein]. (3R)-3-Hydroxydodecanoyl-[acyl-carrier protein] + NADP+ <=> 3-Oxododecanoyl-[acp] + NADPH + H+ (R04964, EC 1.1.1.100). Catalysed by 3-oxoacyl-[acyl-carrier protein] reductase: TUM20985_31660, fabG4.
- 3-Oxotetradecanoyl-[acp] <=> (3R)-3-Hydroxytetradecanoyl-[acyl-carrier protein]. (3R)-3-Hydroxytetradecanoyl-[acyl-carrier protein] + NADP+ <=> 3-Oxotetradecanoyl-[acp] + NADPH + H+ (R04566, EC 1.1.1.100). Catalysed by 3-oxoacyl-[acyl-carrier protein] reductase: TUM20985_31660, fabG4.
- 3-Oxohexadecanoyl-[acp] <=> (3R)-3-Hydroxypalmitoyl-[acyl-carrier protein]. (3R)-3-Hydroxypalmitoyl-[acyl-carrier protein] + NADP+ <=> 3-Oxohexadecanoyl-[acp] + NADPH + H+ (R04543, EC 1.1.1.100). Catalysed by 3-oxoacyl-[acyl-carrier protein] reductase: TUM20985_31660, fabG4.
- Acetyl-CoA <=> Malonyl-CoA. ATP + Acetyl-CoA + HCO3- <=> ADP + Orthophosphate + Malonyl-CoA (R00742, EC 6.4.1.2). Catalysed by acetyl-CoA/propionyl-CoA carboxylase carboxyl transferase subunit: accD6 (TUM20985_20820).
- 3-Hydroxypropionyl-CoA <=> Propenoyl-CoA. 3-Hydroxypropionyl-CoA <=> Propenoyl-CoA + H2O (R03045, EC 4.2.1.17). Catalysed by enoyl-CoA hydratase: echA8, TUM20985_17450, TUM20985_38000.
- Propanoyl-CoA <=> (S)-Methylmalonyl-CoA. ATP + Propanoyl-CoA + HCO3- <=> ADP + Orthophosphate + (S)-Methylmalonyl-CoA (R01859, EC 6.4.1.3). Catalysed by acetyl-CoA/propionyl-CoA carboxylase carboxyl transferase subunit: accD6.
- (S)-Methylmalonyl-CoA <=> (R)-Methylmalonyl-CoA. (R)-Methylmalonyl-CoA <=> (S)-Methylmalonyl-CoA (R02765, EC 5.1.99.1). Catalysed by methylmalonyl-CoA/ethylmalonyl-CoA epimerase: mce (TUM20985_15450).
- Malonyl-CoA + Acyl-carrier protein <=> Malonyl-[acyl-carrier protein]. Malonyl-CoA + Acyl-carrier protein <=> CoA + Malonyl-[acyl-carrier protein] (R01626, EC 2.3.1.39). Catalysed by [acyl-carrier-protein] S-malonyltransferase: fabD (TUM20985_20860), fabD2 (TUM20985_47590).
- Long-chain (3R)-3-hydroxyacyl-[acyl-carrier protein] => Long-chain trans-2-enoyl-[acyl-carrier protein]. Long-chain (3R)-3-hydroxyacyl-[acyl-carrier protein] <=> Long-chain trans-2-enoyl-[acyl-carrier protein] + H2O (R13260, EC 4.2.1.-). Catalysed by meromycolic acid (3R)-3-hydroxyacyl-[acyl-carrier protein] dehydratase HadB: TUM20985_48210; meromycolic acid (3R)-3-hydroxyacyl-[acyl-carrier protein] dehydratase HadAB: TUM20985_56760.
- Long-chain trans-2-enoyl-[acyl-carrier protein] => Long-chain acyl-[acyl-carrier protein]. Long-chain acyl-[acyl-carrier protein] + NAD+ <=> Long-chain trans-2-enoyl-[acyl-carrier protein] + NADH + H+ (R13261, EC 1.3.1.118). Catalysed by meromycolic acid enoyl-[acyl-carrier protein] reductase: inhA (TUM20985_31290).
- Very-long-chain 3-oxoacyl-[acyl-carrier protein] => Very-long-chain (3R)-3-hydroxyacyl-[acyl-carrier protein]. Very-long-chain (3R)-3-hydroxyacyl-[acyl-carrier protein] + NADP+ <=> Very-long-chain 3-oxoacyl-[acyl-carrier protein] + NADPH + H+ (R13263, EC 1.1.1.-). Catalysed by meromycolic acid 3-oxoacyl-[acyl-carrier protein] reductase: fabG_3 (TUM20985_31300).
- Very-long-chain (3R)-3-hydroxyacyl-[acyl-carrier protein] => Very-long-chain trans-2-enoyl-[acyl-carrier protein]. Very-long-chain (3R)-3-hydroxyacyl-[acyl-carrier protein] <=> Very-long-chain trans-2-enoyl-[acyl-carrier protein] + H2O (R13264, EC 4.2.1.-). Catalysed by meromycolic acid (3R)-3-hydroxyacyl-[acyl-carrier protein] dehydratase HadB: TUM20985_48210; meromycolic acid (3R)-3-hydroxyacyl-[acyl-carrier protein] dehydratase HadAB: TUM20985_56760.
- Very-long-chain trans-2-enoyl-[acyl-carrier protein] => Very-long-chain acyl-[acyl-carrier protein]. Very-long-chain acyl-[acyl-carrier protein] + NAD+ <=> Very-long-chain trans-2-enoyl-[acyl-carrier protein] + NADH + H+ (R13265, EC 1.3.1.118). Catalysed by meromycolic acid enoyl-[acyl-carrier protein] reductase: inhA.
- Ultra-long-chain mono-unsaturated 3-oxo-fatty acyl-[acyl-carrier protein] <=> Ultra-long-chain mono-unsaturated (3R)-3-hydroxyacyl-[acyl-carrier protein]. Ultra-long-chain mono-unsaturated (3R)-3-hydroxyacyl-[acyl-carrier protein] + NADP+ <=> Ultra-long-chain mono-unsaturated 3-oxo-fatty acyl-[acyl-carrier protein] + NADPH + H+ (R13267, EC 1.1.1.-). Catalysed by meromycolic acid 3-oxoacyl-[acyl-carrier protein] reductase: fabG_3.
- Ultra-long-chain mono-unsaturated (3R)-3-hydroxyacyl-[acyl-carrier protein] <=> Ultra-long-chain mono-unsaturated trans-2-enoyl-[acyl-carrier protein]. Ultra-long-chain mono-unsaturated (3R)-3-hydroxyacyl-[acyl-carrier protein] <=> Ultra-long-chain mono-unsaturated trans-2-enoyl-[acyl-carrier protein] + H2O (R13268, EC 4.2.1.-). Catalysed by meromycolic acid (3R)-3-hydroxyacyl-[acyl-carrier protein] dehydratase HadB: TUM20985_48210; meromycolic acid (3R)-3-hydroxyacyl-[acyl-carrier protein] dehydratase HadAB: TUM20985_56760.
- Ultra-long-chain mono-unsaturated trans-2-enoyl-[acyl-carrier protein] <=> Ultra-long-chain mono-unsaturated acyl-[acyl-carrier protein]. Ultra-long-chain mono-unsaturated acyl-[acyl-carrier protein] + NAD+ <=> Ultra-long-chain mono-unsaturated trans-2-enoyl-[acyl-carrier protein] + NADH + H+ (R13269, EC 1.3.1.118). Catalysed by meromycolic acid enoyl-[acyl-carrier protein] reductase: inhA.
- Ultra-long-chain di-unsaturated 3-oxo-fatty acyl-[acyl-carrier protein] <=> Ultra-long-chain di-unsaturated (3R)-3-hydroxyacyl-[acyl-carrier protein]. Ultra-long-chain di-unsaturated (3R)-3-hydroxyacyl-[acyl-carrier protein] + NADP+ <=> Ultra-long-chain di-unsaturated 3-oxo-fatty acyl-[acyl-carrier protein] + NADPH + H+ (R13271, EC 1.1.1.-). Catalysed by meromycolic acid 3-oxoacyl-[acyl-carrier protein] reductase: fabG_3.
- Ultra-long-chain di-unsaturated (3R)-3-hydroxyacyl-[acyl-carrier protein] <=> Ultra-long-chain di-unsaturated trans-2-enoyl-[acyl-carrier protein]. Ultra-long-chain di-unsaturated (3R)-3-hydroxyacyl-[acyl-carrier protein] <=> Ultra-long-chain di-unsaturated trans-2-enoyl-[acyl-carrier protein] + H2O (R13272, EC 4.2.1.-). Catalysed by meromycolic acid (3R)-3-hydroxyacyl-[acyl-carrier protein] dehydratase HadB: TUM20985_48210.
- Ultra-long-chain di-unsaturated trans-2-enoyl-[acyl-carrier protein] <=> Ultra-long-chain di-unsaturated acyl-[acyl-carrier protein]. Ultra-long-chain di-unsaturated acyl-[acyl-carrier protein] + NAD+ <=> Ultra-long-chain di-unsaturated trans-2-enoyl-[acyl-carrier protein] + NADH + H+ (R13273, EC 1.3.1.118). Catalysed by meromycolic acid enoyl-[acyl-carrier protein] reductase: inhA.
- 3-Oxo-OPC8-CoA <=> OPC6-CoA. OPC6-CoA + Acetyl-CoA <=> CoA + 3-Oxo-OPC8-CoA (R07891, EC 2.3.1.16). Catalysed by acetyl-CoA acyltransferase: fadA.
- 3-Oxo-OPC6-CoA <=> OPC4-CoA. OPC4-CoA + Acetyl-CoA <=> CoA + 3-Oxo-OPC6-CoA (R07895, EC 2.3.1.16). Catalysed by acetyl-CoA acyltransferase: fadA.
- 3-Oxo-OPC4-CoA <=> (+)-7-Isojasmonic acid CoA. (+)-7-Isojasmonic acid CoA + Acetyl-CoA <=> CoA + 3-Oxo-OPC4-CoA (R07899, EC 2.3.1.16). Catalysed by acetyl-CoA acyltransferase: fadA.
- (2S)-Ethylmalonyl-CoA <=> (2R)-Ethylmalonyl-CoA (R09979, EC 5.1.99.1). Catalysed by methylmalonyl-CoA/ethylmalonyl-CoA epimerase: mce.
- 2-Oxoglutarate <=> L-Glutamate. L-Glutamate + NADP+ + H2O <=> 2-Oxoglutarate + Ammonia + NADPH + H+ (R00248, EC 1.4.1.13). Catalysed by glutamate synthase (NADPH) large chain: TUM20985_30460.
- 5'-Methylthioadenosine <=> S-Methyl-5-thio-D-ribose 1-phosphate. 5'-Methylthioadenosine + Orthophosphate <=> Adenine + S-Methyl-5-thio-D-ribose 1-phosphate (R01402, EC 2.4.2.28). Catalysed by 5'-methylthioadenosine phosphorylase: mtnP (TUM20985_49910).
- Cobalt-precorrin 4 <=> Cobalt-precorrin 5A. Cobalt-precorrin 4 + S-Adenosyl-L-methionine <=> Cobalt-precorrin 5A + S-Adenosyl-L-homocysteine (R05810, EC 2.1.1.271). Catalysed by precorrin-4/cobalt-precorrin-4 C11-methyltransferase: cobM.
- Cobalt-precorrin 6 <=> Cobalt-dihydro-precorrin 6. Cobalt-precorrin 6 + NADH + H+ <=> Cobalt-dihydro-precorrin 6 + NAD+ (R05812, EC 1.3.1.106). Catalysed by precorrin-6A/cobalt-precorrin-6A reductase: cobK.
- Cobalt-dihydro-precorrin 6 <=> Cobalt-precorrin 7. Cobalt-dihydro-precorrin 6 + S-Adenosyl-L-methionine <=> Cobalt-precorrin 7 + S-Adenosyl-L-homocysteine + CO2 (R07774, EC 2.1.1.196). Catalysed by precorrin-6B C5,15-methyltransferase / cobalt-precorrin-6B C5,C15-methyltransferase: cobL.
- Cobalt-precorrin 7 <=> Cobalt-precorrin 8. Cobalt-precorrin 7 + S-Adenosyl-L-methionine <=> Cobalt-precorrin 8 + S-Adenosyl-L-homocysteine (R07775, EC 2.1.1.289). Catalysed by precorrin-6B C5,15-methyltransferase / cobalt-precorrin-6B C5,C15-methyltransferase: cobL.
- Cobalt-precorrin 8 <=> Cobyrinate (R05814, EC 5.4.99.60). Catalysed by precorrin-8X/cobalt-precorrin-8 methylmutase: cobH.
- Cobyrinate <=> Cob(II)yrinate a,c diamide. Cobyrinate + 2 L-Glutamine + 2 ATP + 2 H2O <=> Cob(II)yrinate a,c diamide + 2 L-Glutamate + 2 ADP + 2 Orthophosphate (R05815, EC 6.3.5.11). Catalysed by cobyrinic acid a,c-diamide synthase: cobB_2.
- 15-cis-Phytoene <=> all-trans-Phytofluene. 15-cis-Phytoene + Acceptor <=> all-trans-Phytofluene + Reduced acceptor (R09692, EC 1.3.99.28, 1.3.99.29, 1.3.99.31). Catalysed by phytoene desaturase: TUM20985_17670.
- all-trans-Phytofluene <=> all-trans-zeta-Carotene. all-trans-Phytofluene + Acceptor <=> all-trans-zeta-Carotene + Reduced acceptor (R04787, EC 1.3.99.28, 1.3.99.29, 1.3.99.31). Catalysed by phytoene desaturase: TUM20985_17670.
- all-trans-zeta-Carotene <=> all-trans-Neurosporene. all-trans-zeta-Carotene + Reduced acceptor + Oxygen <=> all-trans-Neurosporene + 2 H2O + Acceptor (R04798, EC 1.3.99.26, 1.3.99.28, 1.3.99.31). Catalysed by phytoene desaturase: TUM20985_17670.
- all-trans-Neurosporene <=> Lycopene. all-trans-Neurosporene + Reduced acceptor + Oxygen <=> Lycopene + Acceptor + 2 H2O (R04800, EC 1.3.99.26, 1.3.99.31). Catalysed by phytoene desaturase: TUM20985_17670.
- Dolichyl phosphate D-mannose + [Protein]-L-serine <=> (Man)1 (Ser/Thr)1. Dolichyl phosphate D-mannose + [Protein]-L-serine <=> Dolichyl phosphate + G13027 (R07620, EC 2.4.1.109). Catalysed by dolichyl-phosphate-mannose-protein mannosyltransferase: TUM20985_11100.
- 5-Aminopentanoate <=> 5-Oxopentanoate. 5-Aminopentanoate + 2-Oxoglutarate <=> 5-Oxopentanoate + L-Glutamate (R02274, EC 2.6.1.48). Catalysed by 4-aminobutyrate aminotransferase / (S)-3-amino-2-methylpropionate transaminase / 5-aminovalerate transaminase: gabT.
- Glycolate + Oxygen <=> Glyoxylate + Hydrogen peroxide (R00475, EC 1.1.3.15). Catalysed by glycolate dehydrogenase FAD-linked subunit: glcD (TUM20985_57640); glycolate dehydrogenase FAD-binding subunit: glcE (TUM20985_57650); glycolate dehydrogenase iron-sulfur subunit: glcF (TUM20985_57660).
- 3-Ketoglutaryl-[acp] methyl ester <=> 3-Hydroxyglutaryl-[acp] methyl ester. 3-Ketoglutaryl-[acp] methyl ester + NADPH + H+ <=> 3-Hydroxyglutaryl-[acp] methyl ester + NADP+ (R10116, EC 1.1.1.100). Catalysed by 3-oxoacyl-[acyl-carrier protein] reductase: TUM20985_31660, fabG4.
- 3-Ketopimeloyl-[acp] methyl ester <=> 3-Hydroxypimeloyl-[acp] methyl ester. 3-Ketopimeloyl-[acp] methyl ester + NADPH + H+ <=> 3-Hydroxypimeloyl-[acp] methyl ester + NADP+ (R10120, EC 1.1.1.100). Catalysed by 3-oxoacyl-[acyl-carrier protein] reductase: TUM20985_31660, fabG4.
- Guanosine <=> alpha-D-Ribose 1-phosphate. Guanosine + Orthophosphate <=> Guanine + alpha-D-Ribose 1-phosphate (R02147, EC 2.4.2.1). Catalysed by purine-nucleoside phosphorylase: punA (TUM20985_44970).
- 2-Methoxy-6-all-trans-polyprenyl-1,4-benzoquinol <=> 5-Methoxy-2-methyl-3-(all-trans-polyprenyl)benzene-1,4-diol. S-Adenosyl-L-methionine + 2-Methoxy-6-all-trans-polyprenyl-1,4-benzoquinol <=> S-Adenosyl-L-homocysteine + 5-Methoxy-2-methyl-3-(all-trans-polyprenyl)benzene-1,4-diol (R09737, EC 2.1.1.201). Catalysed by demethylmenaquinone methyltransferase / 2-methoxy-6-polyprenyl-1,4-benzoquinol methylase: menG.
- 5-Carboxy-2-pentenoyl-CoA <=> (3S)-3-Hydroxyadipyl-CoA. 5-Carboxy-2-pentenoyl-CoA + H2O <=> (3S)-3-Hydroxyadipyl-CoA (R06942, EC 4.2.1.17). Catalysed by enoyl-CoA hydratase: echA8, TUM20985_17450, TUM20985_38000.
- (3S)-3-Hydroxyadipyl-CoA <=> 3-Oxoadipyl-CoA. (3S)-3-Hydroxyadipyl-CoA + NAD+ <=> 3-Oxoadipyl-CoA + NADH + H+ (R06941, EC 1.1.1.157). Catalysed by 3-hydroxybutyryl-CoA dehydrogenase: fadB2 (TUM20985_50730).
- 3-Oxoadipyl-CoA <=> Succinyl-CoA. Succinyl-CoA + Acetyl-CoA <=> CoA + 3-Oxoadipyl-CoA (R00829, EC 2.3.1.16). Catalysed by acetyl-CoA acyltransferase: fadA.
- 3-Methylbutanoyl-CoA <=> 3-Methylcrotonyl-CoA. 3-Methylbutanoyl-CoA + FAD <=> 3-Methylcrotonyl-CoA + FADH2 (R04095, EC 1.3.8.7). Catalysed by acyl-CoA dehydrogenase: TUM20985_17000, TUM20985_39750.
- D-Fructose 6-phosphate <=> D-Mannose 6-phosphate. D-Mannose 6-phosphate <=> D-Fructose 6-phosphate (R00772, EC 5.3.1.8). Catalysed by mannose-6-phosphate isomerase: manA (TUM20985_43900).
- Pyruvate <=> L-Alanine. L-Alanine + 2-Oxoglutarate <=> Pyruvate + L-Glutamate (R00258, EC 2.6.1.2). Catalysed by alanine-synthesizing transaminase: TUM20985_52510.
- 1-Deoxy-11-oxopentalenate <=> Pentalenolactone D. 1-Deoxy-11-oxopentalenate + NADPH + H+ + Oxygen <=> Pentalenolactone D + NADP+ + H2O (R10154, EC 1.14.13.170). Catalysed by pentalenolactone D synthase: TUM20985_33720.
- Anthraniloyl-CoA <=> 2-Methylquinolin-4-ol. Anthraniloyl-CoA + 2 Malonyl-CoA <=> 2-Methylquinolin-4-ol + 3 CO2 + 3 CoA (R12049, EC 2.3.1.-). Catalysed by acyl carrier protein: acpM (TUM20985_20850).
- Indoleglycerol phosphate <=> Indole. Indoleglycerol phosphate <=> Indole + D-Glyceraldehyde 3-phosphate (R02340, EC 4.2.1.20). Catalysed by tryptophan synthase alpha chain: trpA (TUM20985_30500).
- 2-Oxo-3-hydroxy-4-phosphobutanoate <=> O-Phospho-4-hydroxy-L-threonine. O-Phospho-4-hydroxy-L-threonine + 2-Oxoglutarate <=> 2-Oxo-3-hydroxy-4-phosphobutanoate + L-Glutamate (R05085, EC 2.6.1.52). Catalysed by phosphoserine aminotransferase: serC.
- Pyridoxine phosphate <=> Pyridoxal phosphate. Pyridoxine phosphate + Oxygen <=> Hydrogen peroxide + Pyridoxal phosphate (R00278, EC 1.4.3.5). Catalysed by pyridoxamine 5'-phosphate oxidase: pdxH (TUM20985_09120).
- Adenosine <=> Inosine. Adenosine + H2O <=> Inosine + Ammonia (R01560, EC 3.5.4.4). Catalysed by adenosine deaminase: add (TUM20985_45210).
- Inosine <=> Hypoxanthine. Inosine + Orthophosphate <=> Hypoxanthine + alpha-D-Ribose 1-phosphate (R01863, EC 2.4.2.1). Catalysed by purine-nucleoside phosphorylase: punA.
- 2-trans,6-trans-Farnesal <=> Farnesoic acid. 2-trans,6-trans-Farnesal + NAD+ + H2O <=> Farnesoic acid + NADH + H+ (R08146, EC 1.2.1.3). Catalysed by aldehyde dehydrogenase (NAD+): TUM20985_01080, TUM20985_07710, TUM20985_16790, TUM20985_26510, TUM20985_36550.
- Allantoate <=> Urea. Allantoate + H2O <=> (S)-Ureidoglycolate + Urea (R02422, EC 3.5.3.4). Catalysed by allantoicase: alc (TUM20985_05690).
- L-Cystathionine <=> L-Cysteine. L-Cystathionine + H2O <=> L-Cysteine + Ammonia + 2-Oxobutanoate (R01001, EC 4.4.1.1). Catalysed by cystathionine gamma-lyase: TUM20985_37380.
- Chorismate <=> Anthranilate. Chorismate + Ammonia <=> Anthranilate + Pyruvate + H2O (R00985, EC 4.1.3.27). Catalysed by anthranilate synthase component I: trpE (TUM20985_30540).
- Chorismate <=> Anthranilate. Chorismate + L-Glutamine <=> Anthranilate + Pyruvate + L-Glutamate (R00986, EC 4.1.3.27). Catalysed by anthranilate synthase component I: trpE.
- N-(5-Phospho-D-ribosyl)anthranilate <=> 1-(2-Carboxyphenylamino)-1-deoxy-D-ribulose 5-phosphate (R03509, EC 5.3.1.24). Catalysed by phosphoribosyl isomerase A: priA_1.
- Indoleglycerol phosphate <=> L-Tryptophan. L-Serine + Indoleglycerol phosphate <=> L-Tryptophan + D-Glyceraldehyde 3-phosphate + H2O (R02722, EC 4.2.1.20). Catalysed by tryptophan synthase alpha chain: trpA.
- (2R)-3-Sulfolactate <=> 3-Sulfopyruvate. (2R)-3-Sulfolactate + NAD+ <=> 3-Sulfopyruvate + NADH + H+ (R07136, EC 1.1.1.37). Catalysed by malate dehydrogenase: mdh.
- L-Tyrosine <=> 3-(4-Hydroxyphenyl)pyruvate. L-Tyrosine + 2-Oxoglutarate <=> 3-(4-Hydroxyphenyl)pyruvate + L-Glutamate (R00734, EC 2.6.1.9). Catalysed by histidinol-phosphate aminotransferase: pat, hisC_1, hisC_2.
- Homogentisate <=> 4-Maleylacetoacetate. Homogentisate + Oxygen <=> 4-Maleylacetoacetate (R02519, EC 1.13.11.5). Catalysed by homogentisate 1,2-dioxygenase: hmgA (TUM20985_42430).
- L-Aspartate <=> beta-Alanine. L-Aspartate <=> beta-Alanine + CO2 (R00489, EC 4.1.1.15). Catalysed by glutamate decarboxylase: TUM20985_46090.
- Propanoyl-CoA <=> Propenoyl-CoA. Electron-transferring flavoprotein + Propanoyl-CoA <=> Reduced electron-transferring flavoprotein + Propenoyl-CoA (R04432, EC 1.3.8.1). Catalysed by butyryl-CoA dehydrogenase: bcd2.
- 3-Oxopropanoate <=> Acetyl-CoA. 3-Oxopropanoate + CoA + NAD+ <=> Acetyl-CoA + CO2 + NADH + H+ (R00705, EC 1.2.1.18, 1.2.1.27). Catalysed by malonate-semialdehyde dehydrogenase (acetylating) / methylmalonate-semialdehyde dehydrogenase: mmsA_1 (TUM20985_46510), mmsA_2 (TUM20985_55800).
- 3-Oxopropanoate <=> Acetyl-CoA. 3-Oxopropanoate + CoA + NADP+ <=> Acetyl-CoA + CO2 + NADPH + H+ (R00706, EC 1.2.1.18). Catalysed by malonate-semialdehyde dehydrogenase (acetylating) / methylmalonate-semialdehyde dehydrogenase: mmsA_1, mmsA_2.
- O-Phospho-L-homoserine <=> L-Threonine. O-Phospho-L-homoserine + H2O <=> L-Threonine + Orthophosphate (R01466, EC 4.2.3.1). Catalysed by threonine synthase: thrC (TUM20985_14950).
- Sarcosine <=> Glycine. Sarcosine + H2O + Oxygen <=> Glycine + Formaldehyde + Hydrogen peroxide (R00610, EC 1.5.3.1). Catalysed by sarcosine oxidase: solA (TUM20985_05910).
- 8-Amino-7-(carboxyamino)nonanoate <=> Dethiobiotin. 8-Amino-7-(carboxyamino)nonanoate + ATP <=> Dethiobiotin + ADP + Orthophosphate (R12934, EC 6.3.3.3). Catalysed by dethiobiotin synthetase: bioD.
- Agmatine <=> Putrescine. Agmatine + H2O <=> Putrescine + Urea (R01157, EC 3.5.3.11). Catalysed by agmatinase: speB_2 (TUM20985_25840), speB_4 (TUM20985_42910).
- 3'-Phosphoadenylyl sulfate <=> Sulfite. Thioredoxin + 3'-Phosphoadenylyl sulfate <=> Thioredoxin disulfide + Sulfite + Adenosine 3',5'-bisphosphate (R02021, EC 1.8.4.8). Catalysed by phosphoadenosine phosphosulfate reductase: cysH (TUM20985_19510).
- 1,2-Diacyl-sn-glycerol <=> Triacylglycerol. Triacylglycerol + CoA <=> 1,2-Diacyl-sn-glycerol + Acyl-CoA (R02251, EC 2.3.1.20). Catalysed by diacylglycerol O-acyltransferase / trehalose O-mycolyltransferase / mycolyltransferase Ag85: fbpB_1.
- 2,5-Dioxopentanoate <=> 2-Oxoglutarate. 2,5-Dioxopentanoate + NADP+ + H2O <=> 2-Oxoglutarate + NADPH + H+ (R00264, EC 1.2.1.3). Catalysed by aldehyde dehydrogenase (NAD+): TUM20985_01080, TUM20985_07710, TUM20985_16790, TUM20985_26510, TUM20985_36550.
- delta-Carotene <=> alpha-Carotene (R06962, EC 5.5.1.19). Catalysed by lycopene beta-cyclase: lcyB.
- Prephenate <=> Phenylpyruvate. Prephenate <=> Phenylpyruvate + H2O + CO2 (R01373, EC 4.2.1.51). Catalysed by prephenate dehydratase: pheA (TUM20985_02950).
- Phenylpyruvate <=> L-Phenylalanine. L-Phenylalanine + 2-Oxoglutarate <=> Phenylpyruvate + L-Glutamate (R00694, EC 2.6.1.9). Catalysed by histidinol-phosphate aminotransferase: pat, hisC_1, hisC_2.
- Prephenate <=> 3-(4-Hydroxyphenyl)pyruvate. Prephenate + NAD+ <=> 3-(4-Hydroxyphenyl)pyruvate + CO2 + NADH + H+ (R01728, EC 1.3.1.12). Catalysed by prephenate dehydrogenase: tyrA (TUM20985_03720).
- alpha-D-Glucose 6-phosphate <=> D-Glucose 1-phosphate. D-Glucose 1-phosphate <=> alpha-D-Glucose 6-phosphate (R00959, EC 5.4.2.2). Catalysed by phosphoglucomutase: pgm.
- L-Arogenate <=> L-Phenylalanine. L-Arogenate <=> L-Phenylalanine + H2O + CO2 (R00691, EC 4.2.1.51). Catalysed by prephenate dehydratase: pheA.
- L-Glutamate 5-semialdehyde <=> L-Glutamate. L-Glutamate 5-semialdehyde + NADP+ + H2O <=> L-Glutamate + NADPH + H+ (R13148, EC 1.2.1.88). Catalysed by 1-pyrroline-5-carboxylate dehydrogenase: pruA (TUM20985_13390).
- Nitrite <=> Ammonia. Ammonia + 3 NADP+ + 2 H2O <=> Nitrite + 3 NADPH + 3 H+ (R00789, EC 1.7.1.4). Catalysed by nitrite reductase [NAD(P)H] large subunit: nasD.
- UDP-alpha-D-galactose <=> UDP-alpha-D-galactofuranose (R00505, EC 5.4.99.9). Catalysed by UDP-galactopyranose mutase: TUM20985_03110.
- Hexadecanoic acid <=> Palmitoyl-CoA. ATP + Hexadecanoic acid + CoA <=> AMP + Palmitoyl-CoA + Diphosphate (R01280, EC 6.2.1.3). Catalysed by long-chain-fatty-acid---CoA ligase: TUM20985_45050.
- Ubiquinone + NADH + H+ => Ubiquinol + NAD+. Ubiquinone + NADH + H+ + 4 H+ <=> Ubiquinol + NAD+ + 4 H+ (R11945, EC 7.1.1.2). Catalysed by NADH-quinone oxidoreductase subunit A: TUM20985_28560; NADH-quinone oxidoreductase subunit B: nuoB (TUM20985_42550); NADH-quinone oxidoreductase subunit C: nuoC (TUM20985_42560); NADH-quinone oxidoreductase subunit D: nuoD (TUM20985_42570); NADH-quinone oxidoreductase subunit F: nuoF (TUM20985_42590); NADH-quinone oxidoreductase subunit G: nuoG (TUM20985_42600); NADH-quinone oxidoreductase subunit H: nuoH_1 (TUM20985_28580), nuoH_2 (TUM20985_42610); NADH-quinone oxidoreductase subunit I: nuoI (TUM20985_42620); NADH-quinone oxidoreductase subunit J: TUM20985_28590; NADH-quinone oxidoreductase subunit K: nuoK (TUM20985_42640); NADH-quinone oxidoreductase subunit N: nuoN_1 (TUM20985_28630), nuoN_2 (TUM20985_42670); NAD(P)H-quinone oxidoreductase subunit 4L: TUM20985_28600.
- D-Ribose 5-phosphate <=> 5-Phospho-alpha-D-ribose 1-diphosphate. ATP + D-Ribose 5-phosphate <=> AMP + 5-Phospho-alpha-D-ribose 1-diphosphate (R01049, EC 2.7.6.1). Catalysed by ribose-phosphate pyrophosphokinase: prs (TUM20985_11310).
- D-Ribose 5-phosphate + D-Glyceraldehyde 3-phosphate + L-Glutamine <=> Pyridoxal phosphate. D-Ribose 5-phosphate + D-Glyceraldehyde 3-phosphate + L-Glutamine <=> Pyridoxal phosphate + L-Glutamate + 3 H2O + Orthophosphate (R10089, EC 4.3.3.6). Catalysed by pyridoxal 5'-phosphate synthase pdxS subunit: pdxS (TUM20985_33190); pyridoxal 5'-phosphate synthase pdxT subunit: pdxT (TUM20985_33170).
- 2-Oxoadipate <=> Glutaryl-CoA. 2-Oxoadipate + CoA + NAD+ <=> Glutaryl-CoA + CO2 + NADH + H+ (R01933, EC 1.2.1.-). Catalysed by dihydrolipoyl dehydrogenase: lpdA.
- 3-Oxostearoyl-[acp] <=> (3R)-3-Hydroxyoctadecanoyl-[acyl-carrier protein]. 3-Oxostearoyl-[acp] + NADPH + H+ <=> (3R)-3-Hydroxyoctadecanoyl-[acyl-carrier protein] + NADP+ (R07763, EC 1.1.1.100). Catalysed by 3-oxoacyl-[acyl-carrier protein] reductase: TUM20985_31660, fabG4.
- Retinol <=> Retinal. Retinol + NAD+ <=> Retinal + NADH + H+ (R02124, EC 1.1.1.1). Catalysed by alcohol dehydrogenase, propanol-preferring: TUM20985_41170.
- CoA <=> Acyl-carrier protein. CoA + Apo-[acyl-carrier protein] <=> Adenosine 3',5'-bisphosphate + Acyl-carrier protein (R01625, EC 2.7.8.7). Catalysed by holo-[acyl-carrier protein] synthase: acpS_1 (TUM20985_17270), acpS_2 (TUM20985_50440).
- Pantetheine 4'-phosphate <=> Dephospho-CoA. Dephospho-CoA + H2O <=> Pantetheine 4'-phosphate + AMP (R03036, EC 3.6.1.9). Catalysed by nucleoside triphosphate diphosphatase: mazG (TUM20985_11350).
- Hexadecanoyl-[acp] <=> Hexadecenoyl-[acyl-carrier protein]. Hexadecanoyl-[acp] + 2 Reduced ferredoxin + Oxygen + 2 H+ <=> Hexadecenoyl-[acyl-carrier protein] + 2 Oxidized ferredoxin + 2 H2O (R08161, EC 1.14.19.2). Catalysed by acyl-[acyl-carrier protein] desaturase: TUM20985_08330, TUM20985_22910.
- Acetoacetyl-CoA <=> (S)-3-Hydroxybutanoyl-CoA. (S)-3-Hydroxybutanoyl-CoA + NADP+ <=> Acetoacetyl-CoA + NADPH + H+ (R01976, EC 1.1.1.157). Catalysed by 3-hydroxybutyryl-CoA dehydrogenase: fadB2.
- 3-Oxopropanoate <=> beta-Alanine. beta-Alanine + 2-Oxoglutarate <=> 3-Oxopropanoate + L-Glutamate (R00908, EC 2.6.1.19). Catalysed by 4-aminobutyrate aminotransferase / (S)-3-amino-2-methylpropionate transaminase / 5-aminovalerate transaminase: gabT.
- Propanoyl-CoA <=> Propanoyl phosphate. Propanoyl-CoA + Orthophosphate <=> Propanoyl phosphate + CoA (R00921, EC 2.3.1.8). Catalysed by phosphate acetyltransferase: pta.
- Propanoyl-CoA <=> 2-Methylacetoacetyl-CoA. Propanoyl-CoA + Acetyl-CoA <=> CoA + 2-Methylacetoacetyl-CoA (R00927, EC 2.3.1.16). Catalysed by acetyl-CoA acyltransferase: fadA.
- 2,5-Dichloro-4-oxohex-2-enedioate <=> 2,5-Dichloro-carboxymethylenebut-2-en-4-olide. 2,5-Dichloro-carboxymethylenebut-2-en-4-olide + H2O <=> 2,5-Dichloro-4-oxohex-2-enedioate (R06835, EC 3.1.1.45). Catalysed by carboxymethylenebutenolidase: TUM20985_25980.
